Path2Models BMID000000141789: Reactions with no subsystem (part 3 of 4)
Organism: Helicobacter pylori (strain HPAG1)
458 reactions and 285 genes.

- protein polypeptide chain <-> a peptide in the intracellular. MNXR61742_i (EC 3.4.11.15, 3.4.11.20, 3.4.11.21, 3.4.11.3, 3.4.11.6, 3.4.18.1, 3.4.21.-, 3.4.21.1, 3.4.21.10, 3.4.21.100, 3.4.21.102, 3.4.21.103, 3.4.21.106, 3.4.21.107, 3.4.21.108, 3.4.21.109, 3.4.21.112, 3.4.21.117, 3.4.21.118, 3.4.21.12, 3.4.21.19, 3.4.21.2, 3.4.21.20, 3.4.21.25, 3.4.21.26, 3.4.21.3, 3.4.21.34, 3.4.21.35, 3.4.21.36, 3.4.21.37, 3.4.21.39, 3.4.21.4, 3.4.21.48, 3.4.21.49, 3.4.21.50, 3.4.21.53, 3.4.21.57, 3.4.21.59, 3.4.21.61, 3.4.21.62, 3.4.21.63, 3.4.21.64, 3.4.21.65, 3.4.21.66, 3.4.21.67, 3.4.21.70, 3.4.21.71, 3.4.21.76, 3.4.21.78, 3.4.21.79, 3.4.21.80, 3.4.21.81, 3.4.21.82, 3.4.21.90, 3.4.21.91, 3.4.21.92, 3.4.21.93, 3.4.21.94, 3.4.21.96, 3.4.21.97, 3.4.21.99, 3.4.22.1, 3.4.22.10, 3.4.22.15, 3.4.22.16, 3.4.22.2, 3.4.22.25, 3.4.22.27, 3.4.22.3, 3.4.22.30, 3.4.22.31, 3.4.22.32, 3.4.22.33, 3.4.22.34, 3.4.22.35, 3.4.22.37, 3.4.22.38, 3.4.22.39, 3.4.22.41, 3.4.22.42, 3.4.22.43, 3.4.22.44, 3.4.22.46, 3.4.22.47, 3.4.22.48, 3.4.22.50, 3.4.22.51, 3.4.22.52, 3.4.22.6, 3.4.22.67, 3.4.22.7, 3.4.22.8, 3.4.23.1, 3.4.23.12, 3.4.23.16, 3.4.23.18, 3.4.23.19, 3.4.23.2, 3.4.23.20, 3.4.23.21, 3.4.23.22, 3.4.23.23, 3.4.23.24, 3.4.23.25, 3.4.23.26, 3.4.23.28, 3.4.23.29, 3.4.23.3, 3.4.23.30, 3.4.23.31, 3.4.23.32, 3.4.23.34, 3.4.23.40, 3.4.23.41, 3.4.23.42, 3.4.23.44, 3.4.23.47, 3.4.23.49, 3.4.23.5, 3.4.24.1, 3.4.24.11, 3.4.24.12, 3.4.24.15, 3.4.24.17, 3.4.24.18, 3.4.24.20, 3.4.24.21, 3.4.24.22, 3.4.24.23, 3.4.24.24, 3.4.24.25, 3.4.24.26, 3.4.24.27, 3.4.24.28, 3.4.24.29, 3.4.24.30, 3.4.24.31, 3.4.24.33, 3.4.24.34, 3.4.24.35, 3.4.24.36, 3.4.24.37, 3.4.24.38, 3.4.24.39, 3.4.24.40, 3.4.24.41, 3.4.24.42, 3.4.24.43, 3.4.24.44, 3.4.24.45, 3.4.24.46, 3.4.24.47, 3.4.24.48, 3.4.24.49, 3.4.24.50, 3.4.24.51, 3.4.24.52, 3.4.24.53, 3.4.24.54, 3.4.24.6, 3.4.24.60, 3.4.24.61, 3.4.24.62, 3.4.24.63, 3.4.24.65, 3.4.24.66, 3.4.24.67, 3.4.24.69, 3.4.24.72, 3.4.24.73, 3.4.24.74, 3.4.24.78, 3.4.24.81, 3.4.24.83, 3.4.24.85, 3.4.25.1, 5.3.4.1), encoded by MetaCyc_GH1F_501_MONOMER or MetaCyc_GH1F_439_MONOMER or MetaCyc_GH1F_208_MONOMER or MetaCyc_GH1F_1359_MONOMER or MetaCyc_GH1F_36_MONOMER or MetaCyc_GH1F_502_MONOMER or MetaCyc_GH1F_790_MONOMER or MetaCyc_GH1F_1354_MONOMER or MetaCyc_GH1F_1331_MONOMER.
- H2O + a O-sialoglycoprotein <-> a peptide in the intracellular. MNXR61809_i (EC 3.4.24.57), encoded by MetaCyc_GH1F_1570_MONOMER.
- a peptide <-> a collagen in the intracellular. MNXR61805_i (EC 3.4.24.3, 3.4.24.7), encoded by MetaCyc_GH1F_172_MONOMER.
- H2O + peptidoglycan <-> N-acetylmuramate + a peptide in the intracellular. MNXR61806_i (EC 3.4.24.32, 3.5.1.28), encoded by MetaCyc_GH1F_768_MONOMER.
- H(+) + MoO2-molybdopterin cofactor + GTP <-> diphosphate(3-) + Mo(VI)-molybdopterin guanine dinucleotide in the intracellular. MNXR63860_i (EC 2.7.7.77), encoded by MetaCyc_GH1F_765_MONOMER.
- 2'-deoxyribonucleoside triphosphate + DNA <-> diphosphate(3-) + DNA in the intracellular. Deoxynucleoside triphosphate:DNA deoxynucleotidyltransferase (EC 2.7.7.31, 2.7.7.49, 2.7.7.7), encoded by MetaCyc_GH1F_432_MONOMER or MetaCyc_GH1F_488_MONOMER or MetaCyc_GH1F_712_MONOMER or MetaCyc_GH1F_1208_MONOMER or MetaCyc_GH1F_1224_MONOMER or MetaCyc_GH1F_1483_MONOMER or MetaCyc_GH1F_1493_MONOMER or MetaCyc_GH1F_1519_MONOMER.
- ATP + DNA <-> ADP + a double stranded DNA with 5'-terminal phosphate + phosphate in the intracellular. MNXR36856_i (EC 3.1.21.3), encoded by MetaCyc_GH1F_449_MONOMER or MetaCyc_GH1F_451_MONOMER or MetaCyc_GH1F_452_MONOMER or MetaCyc_GH1F_786_MONOMER or MetaCyc_GH1F_843_MONOMER or MetaCyc_GH1F_1500_MONOMER or MetaCyc_GH1F_1504_MONOMER.
- H2O + DNA <-> a double stranded DNA with 5'-terminal phosphate in the intracellular. MNXR61646_i (EC 3.1.21.4, 3.1.21.5), encoded by MetaCyc_GH1F_1347_MONOMER or MetaCyc_GH1F_1349_MONOMER or MetaCyc_GH1F_1350_MONOMER or MetaCyc_GH1F_1363_MONOMER or MetaCyc_GH1F_1432_MONOMER or MetaCyc_GH1F_54_MONOMER or MetaCyc_GH1F_55_MONOMER or MetaCyc_GH1F_322_MONOMER or MetaCyc_GH1F_683_MONOMER or MetaCyc_GH1F_1482_MONOMER or MetaCyc_GH1F_1183_MONOMER or MetaCyc_GH1F_1184_MONOMER.
- DNA <-> DNA + a nucleoside monophosphate in the intracellular. MNXR36846_i (EC 3.1.11.2), encoded by MetaCyc_GH1F_1427_MONOMER.
- a tRNA precursor with a 5' extension and a short 3' extension <-> a tRNA precursor with a 5' extension + a nucleoside monophosphate in the intracellular. MNXR38001_i (EC 3.1.13.5), no gene assigned.
- ribonucleoside diphosphate + a tRNA precursor with a 5' extension <-> a tRNA precursor with a 5' extension and a short 3' extension + phosphate in the intracellular. MNXR37999_i (EC 2.7.7.56), no gene assigned.
- a tRNA precursor with a 5' extension and a short 3' extension <-> a single-stranded RNA + a tRNA precursor with a short 3' extension in the intracellular. MNXR19665_i (EC 3.1.26.5), encoded by MetaCyc_GH1F_1365_MONOMER or MetaCyc_GH1F_1411_MONOMER.
- a tRNA precursor with a 5' extension <-> a single-stranded RNA + an uncharged tRNA in the intracellular. MNXR24308_i (EC 3.1.26.5), encoded by MetaCyc_GH1F_1365_MONOMER or MetaCyc_GH1F_1411_MONOMER.
- RNase III mRNA processing substrate <-> RNase III processing product mRNA + 2 a single-stranded RNA in the intracellular. MNXR19663_i (EC 3.1.26.3), encoded by MetaCyc_GH1F_1365_MONOMER or MetaCyc_GH1F_549_MONOMER or MetaCyc_GH1F_657_MONOMER.
- RNase E mRNA processing substrate <-> RNase E processing product mRNA + a single-stranded RNA in the intracellular. MNXR24321_i (EC 3.1.26.12), encoded by MetaCyc_GH1F_1365_MONOMER.
- RNase E degradation substrate mRNA <-> a single-stranded RNA in the intracellular. MNXR19661_i (EC 3.1.26.12), encoded by MetaCyc_GH1F_1365_MONOMER.
- 5S rRNA + 2 a single-stranded RNA <-> 9S rRNA in the intracellular. MNXR24322_i (EC 3.1.26.12), encoded by MetaCyc_GH1F_1365_MONOMER.
- RNase G degradation substrate mRNA <-> 2 a single-stranded RNA in the intracellular. MNXR24323_i (EC 3.1.26.12), encoded by MetaCyc_GH1F_1365_MONOMER.
- a tRNA precursor with a short 3' extension <-> an uncharged tRNA + a nucleoside monophosphate in the intracellular. MNXR38002_i (EC 3.1.13.5), no gene assigned.
- ribonucleoside diphosphate + an uncharged tRNA <-> a tRNA precursor with a short 3' extension + phosphate in the intracellular. MNXR38000_i (EC 2.7.7.56), no gene assigned.
- a tRNA precursor with a 5' extension and a long 3' trailer <-> a tRNA precursor with a 5' extension + a nucleoside monophosphate in the intracellular. MNXR37944_i (EC 3.1.13.1), encoded by MetaCyc_GH1F_1225_MONOMER.
- H2O + single-stranded DNA <-> a single-stranded oligodeoxyribonucleotide + a nucleoside monophosphate in the intracellular. MNXR61637_i (EC 3.1.11.6), encoded by MetaCyc_GH1F_1469_MONOMER or MetaCyc_GH1F_270_MONOMER.
- H2O + a RNA-DNA hybrid <-> DNA + a nucleoside monophosphate in the intracellular. MNXR61655_i (EC 3.1.26.4), encoded by MetaCyc_GH1F_656_MONOMER or MetaCyc_GH1F_1302_MONOMER.
- a tRNA precursor with a 5' extension and a long 3' trailer <-> a tRNA precursor with a 5' extension and a short 3' extension + a nucleoside monophosphate in the intracellular. MNXR37998_i (EC 3.1.13.1), encoded by MetaCyc_GH1F_1365_MONOMER.
- a polycistronic tRNA precursor <-> a tRNA precursor with a 5' extension and a short 3' extension + a polycistronic tRNA precursor in the intracellular. MNXR24313_i (EC 3.1.26.12), encoded by MetaCyc_GH1F_1365_MONOMER.
- a polycistronic tRNA precursor <-> a polycistronic tRNA precursor + a tRNA precursor with a 5' extension and a long 3' trailer in the intracellular. MNXR24306_i (EC 3.1.26.12), encoded by MetaCyc_GH1F_1365_MONOMER.
- a nucleoside monophosphate <-> RNase II degradation substrate mRNA in the intracellular. MNXR36848_i (EC 3.1.13.1), encoded by MetaCyc_GH1F_1365_MONOMER.
- diphosphate(3-) + CMP-N-acyl-beta-neuraminate <-> N-acylneuraminate + CTP(3-) in the intracellular. CTP:N-acylneuraminate cytidylyltransferase (EC 2.7.7.43), encoded by MetaCyc_GH1F_338_MONOMER or MetaCyc_GH1F_339_MONOMER.
- H(+) + diphosphate(3-) + CMP-N-acetyl-beta-neuraminate <-> CTP(3-) + N-acetylneuraminate in the intracellular. MNXR63849_i (EC 2.7.7.43), encoded by MetaCyc_GH1F_338_MONOMER or MetaCyc_GH1F_339_MONOMER.
- H2O + N-acetyl-alpha-D-mannosamine + phosphoenolpyruvate <-> phosphate + N-acetylneuraminate in the intracellular. MNXR62044_i (EC 2.5.1.56), encoded by MetaCyc_GH1F_182_MONOMER.
- H(+) + a 1,2-diacylglycerol-3-phosphate + CTP(3-) <-> diphosphate(3-) + a CDP-2,3,4-saturated-diacylglycerol in the intracellular. MNXR63932_i (EC 2.7.7.41), encoded by MetaCyc_GH1F_223_MONOMER.
- H(+) + diphosphate(3-) + GTP <-> H(+) + guanosine 3'-diphosphate 5'-triphosphate + H2O in the intracellular. MNXR63945_i (EC 3.1.7.2), encoded by MetaCyc_GH1F_771_MONOMER.
- ATP + a [protein]-L-lysine + a ubiquitin <-> diphosphate(3-) + AMP + a protein-N-ubiquityl-lysine in the intracellular. MNXR24856_i (EC 6.3.2.19), encoded by MetaCyc_GH1F_751_MONOMER.
- diphosphate(3-) + RNA <-> RNA + ribonucleoside triphosphate in the intracellular. MNXR14612_i (EC 2.7.7.48, 2.7.7.6), encoded by MetaCyc_GH1F_95_MONOMER or MetaCyc_GH1F_709_MONOMER or MetaCyc_GH1F_772_MONOMER or MetaCyc_GH1F_1165_MONOMER or MetaCyc_GH1F_1272_MONOMER.
- RNA + H2O <-> a 3' phosphooligonucleotide + nucleoside 3'-phosphate in the intracellular. MNXR61660_i (EC 3.1.27.1, 3.1.27.5), encoded by MetaCyc_GH1F_1365_MONOMER.
- H2O + a nucleoside 2',3'-cyclic phosphate <-> H(+) + nucleoside 3'-phosphate in the intracellular. Nucleoside-2',3'-cyclic-phosphate 3'-nucleotidohydrolase (EC 3.1.4.16), encoded by MetaCyc_GH1F_111_MONOMER.
- RNA + ribonucleoside diphosphate <-> RNA + phosphate in the intracellular. MNXR17217_i (EC 2.7.7.56, 2.7.7.8), encoded by MetaCyc_GH1F_1189_MONOMER.
- H(+) + ATP + ribonucleoside diphosphate <-> ribonucleoside triphosphate + ADP in the intracellular. ATP:nucleoside-diphosphate phosphotransferase (EC 2.7.4.6), encoded by MetaCyc_GH1F_199_MONOMER.
- ATP + messenger RNA <-> diphosphate(3-) + messenger RNA in the intracellular. MNXR62071_i (EC 2.7.7.19), encoded by MetaCyc_GH1F_633_MONOMER.
- H(+) + 2 phosphate <-> diphosphate(3-) + H2O in the intracellular. diphosphate phosphohydrolase (EC 3.6.1.1), encoded by MetaCyc_GH1F_289_MONOMER or MetaCyc_GH1F_613_MONOMER.
- H2O + thiamine(1+) monophosphate(2-) <-> thiamine(1+) + phosphate in the intracellular. MNXR5047_i (EC 3.1.3.2), encoded by MetaCyc_GH1F_925_MONOMER or MetaCyc_GH1F_1262_MONOMER.
- H(+) + AMP + Thiamine diphosphate <-> ATP + thiamine(1+) in the intracellular. MNXR57101_i (EC 2.7.6.2), no gene assigned.
- H2O + 1-palmitoyl-2-linoleoyl-phosphatidylcholine <-> H(+) + palmitate + 2-18:2(9Z,12Z)-lysophosphatidylcholine in the intracellular. MNXR22144_i (EC 3.1.1.32), no gene assigned.
- 2 a biotinylated [BCCP monomer] <-> a biotinylated [BCCP dimer] in the intracellular. MNXR22800_i, no gene assigned.
- H2O + (S)-2,3,4,5-tetrahydrodipicolinate(2-) + succinyl-CoA <-> CoA + L-2-succinylamino-6-oxoheptanedioate(3-) in the intracellular. MNXR64196_i (EC 2.3.1.117), encoded by MetaCyc_GH1F_619_MONOMER.
- H2O + a trans tetradec-2-enoyl-[acp] <-> an (3R)-3-hydroxymyristoyl-[acp] in the intracellular. MNXR23879_i (EC 4.2.1.59), encoded by MetaCyc_GH1F_1356_MONOMER.
- H(+) + isobutyryl-CoA + FAD <-> H(+) + FADH2 + methylacrylyl-CoA in the intracellular. MNXR62024_i (EC 1.3.8.-), no gene assigned.
- H2O + methylacrylyl-CoA <-> 3-hydroxy-2-methylpropanoyl-CoA(4-) in the intracellular. MNXR62029_i (EC 4.2.1.17), no gene assigned.
- H(+) + CoA + 3-hydroxy-2-isobutyrate <-> 3-hydroxy-2-methylpropanoyl-CoA(4-) + H2O in the intracellular. 3-Hydroxy-2-methylpropanoyl-CoA hydrolase (EC 3.1.2.4), no gene assigned.
- a primary alcohol + phosphate <-> phosphate monoester (0) + H2O in the intracellular. phosphate-monoester phosphohydrolase (EC 3.1.3.1, 3.1.3.2), encoded by MetaCyc_GH1F_925_MONOMER or MetaCyc_GH1F_1262_MONOMER.
- H(+) + heptosyl-Kdo2-lipid IVA + ADP <-> (KDO)2-lipid IVA + ADP-L-glycero-beta-D-manno-heptose in the intracellular. MNXR24189_i, encoded by MetaCyc_GH1F_290_MONOMER.
- H(+) + ADP + (heptosyl)2-Kdo2-lipid A <-> ADP-L-glycero-beta-D-manno-heptose + heptosyl-Kdo2-lipid A in the intracellular. MNXR37951_i (EC 2.-.-.-), encoded by MetaCyc_GH1F_1160_MONOMER.
- 2 H(+) + ADP-L-glycero-beta-D-manno-heptose + Kdo2-lipid A(6-) <-> ADP + heptosyl-Kdo2-lipid A in the intracellular. MNXR37953_i (EC 2.4.-.-), encoded by MetaCyc_GH1F_290_MONOMER.
- H(+) + ADP + lipid A-core <-> ADP-L-glycero-beta-D-manno-heptose + galactosyl-(glucosyl)3-(heptosyl)3-Kdo2-lipid A-bisphosphate in the intracellular. MNXR37961_i (EC 2.4.-.-), no gene assigned.
- H(+) + UDP + galactosyl-(glucosyl)3-(heptosyl)3-Kdo2-lipid A-bisphosphate <-> UDP-D-glucose(2-) + galactosyl-(glucosyl)2-(heptosyl)3-Kdo2-lipid A-bisphosphate in the intracellular. MNXR63881_i (EC 2.4.1.58), encoded by MetaCyc_GH1F_1378_MONOMER.
- H(+) + UDP + galactosyl-(glucosyl)2-(heptosyl)3-Kdo2-lipid A-bisphosphate <-> UDP-D-glucose(2-) + galactosyl-glucosyl-(heptosyl)3-Kdo2-lipid A-bisphosphate in the intracellular. MNXR63880_i (EC 2.4.1.73), no gene assigned.
- H(+) + UDP + galactosyl-glucosyl-(heptosyl)3-Kdo2-lipid A-bisphosphate <-> UDP-alpha-D-galactose + glucosyl-(heptosyl)3-Kdo2-lipid A-bisphosphate in the intracellular. MNXR63879_i (EC 2.4.1.44), no gene assigned.
- H(+) + ADP + glucosyl-(heptosyl)3-Kdo2-lipid A-bisphosphate <-> ATP + glucosyl-(heptosyl)3-Kdo2-lipid A-phosphate in the intracellular. MNXR37957_i (EC 2.7.1.-), no gene assigned.
- H(+) + ADP + glucosyl-(heptosyl)3-Kdo2-lipid A-phosphate <-> ADP-L-glycero-beta-D-manno-heptose + glucosyl-(heptosyl)2-Kdo2-lipid A-phosphate in the intracellular. MNXR37956_i (EC 2.4.-.-), encoded by MetaCyc_GH1F_290_MONOMER.
- H(+) + ADP + glucosyl-(heptosyl)2-Kdo2-lipid A-phosphate <-> ATP + glucosyl-(heptosyl)2-Kdo2-lipid A in the intracellular. MNXR37955_i (EC 2.7.1.-), no gene assigned.
- H(+) + UDP + glucosyl-(heptosyl)2-Kdo2-lipid A <-> UDP-D-glucose(2-) + (heptosyl)2-Kdo2-lipid A in the intracellular. MNXR63878_i (EC 2.4.1.-), no gene assigned.
- UDP + D-glucosyllipopolysaccharide <-> a lipopolysaccharide + UDP-D-glucose(2-) in the intracellular. MNXR61586_i (EC 2.4.1.58), encoded by MetaCyc_GH1F_1378_MONOMER.
- H(+) + N-acetyllactosamine + UDP <-> N-acetyl-beta-D-glucosamine + UDP-alpha-D-galactose in the intracellular. MNXR62042_i (EC 2.4.1.90), encoded by MetaCyc_GH1F_823_MONOMER.
- pyruvate + hydroxylamine <-> H2O + pyruvate oxime in the intracellular. MNXR22557_i, no gene assigned.
- isocitrate(3-) <-> citrate in the intracellular. citrate hydroxymutase (EC 4.2.1.3), encoded by HPAG1_0764.
- 5'-chloro-5'-deoxyadenosine + phosphate <-> 5-chloro-5-deoxyribose 1-phosphate + adenine in the intracellular. MNXR21667_i (EC 2.4.2.1), encoded by MetaCyc_GH1F_1423_MONOMER or MetaCyc_GH1F_1144_MONOMER.
- 5'-deoxy-5'-fluoroadenosine + phosphate <-> 5-fluoro-5-deoxy-D-ribose-1-phosphate + adenine in the intracellular. MNXR21687_i (EC 2.4.2.1), encoded by MetaCyc_GH1F_1423_MONOMER or MetaCyc_GH1F_1144_MONOMER.
- 5-fluoro-5-deoxy-D-ribose-1-phosphate <-> 5-fluoro-5-deoxy-d-ribulose-1-phosphate in the intracellular. MNXR21688_i (EC 5.3.1.-), no gene assigned.
- fluoroacetaldehyde + glycerone phosphate <-> 5-fluoro-5-deoxy-d-ribulose-1-phosphate in the intracellular. MNXR21689_i, no gene assigned.
- H2O + adenosine <-> adenine + aldehydo-D-ribose in the intracellular. MNXR20082_i (EC 3.2.2.7), no gene assigned.
- beta-D-ribose <-> aldehydo-D-ribose in the intracellular. MNXR24255_i, no gene assigned.
- H2O + cytidine <-> aldehydo-D-ribose + cytosine in the intracellular. MNXR5507_i (EC 3.2.2.-), no gene assigned.
- H2O + uridine <-> uracil + aldehydo-D-ribose in the intracellular. MNXR6175_i (EC 3.2.2.3), no gene assigned.
- uracil + an AP(apurinic or apyrimidinic) site created by glycosylic bond cleavage <-> a DNA with uracil in the intracellular. MNXR24137_i (EC 3.2.2.27), encoded by MetaCyc_GH1F_1328_MONOMER.
- a 3'-terminal unsaturated sugar + a 5'-phosphopolynucleotide <-> a DNA containing abasic site in the intracellular. MNXR20028_i (EC 4.2.99.18), encoded by MetaCyc_GH1F_574_MONOMER or MetaCyc_GH1F_593_MONOMER.
- a DNA containing a apyrimidinic site <-> a damaged DNA pyrimidine in the intracellular. MNXR24138_i (EC 4.2.99.18), encoded by MetaCyc_GH1F_574_MONOMER or MetaCyc_GH1F_593_MONOMER.
- purine ribonucleoside + arsenate(2-) <-> ribose-1-arsenate + purine nucleobase in the intracellular. MNXR37677_i (EC 2.4.2.1), encoded by MetaCyc_GH1F_1423_MONOMER or MetaCyc_GH1F_1144_MONOMER.
- a purine 2'-deoxyribonucleoside: + phosphate <-> purine nucleobase + 2-deoxy-alpha-D-ribose 1-phosphate(2-) in the intracellular. RXN-14029, encoded by MetaCyc_GH1F_1423_MONOMER or MetaCyc_GH1F_1144_MONOMER.
- purine ribonucleoside + phosphate <-> alpha-D-ribose 1-phosphate(2-) + purine nucleobase in the intracellular. MNXR37237_i (EC 2.4.2.1), encoded by MetaCyc_GH1F_1423_MONOMER or MetaCyc_GH1F_1144_MONOMER.
- 4 H2O + 2 a peptidoglycan dimer (mycobacteria) <-> H(+) + a peptidoglycan with D,D cross-links (mycobacteria) + 4 D-alanine zwitterion + ω, mono-trans,octa-cis-decaprenyl diphosphate in the intracellular. MNXR21182_i, encoded by MetaCyc_GH1F_587_MONOMER.
- H(+) + ω, mono-trans,octa-cis-decaprenyl diphosphate + a peptidoglycan dimer (mycobacteria) <-> 2 N-acetylglucosamine--N-acetylmuramyl-(pentapeptide) pyrophosphoryl-decaprenol in the intracellular. MNXR21372_i (EC 2.4.1.-), encoded by MetaCyc_GH1F_587_MONOMER.
- H(+) + N-acetylglucosamine--N-acetylmuramyl-(pentapeptide) pyrophosphoryl-decaprenol + UDP <-> N-acetylmuramoyl-pentapeptide-diphospho-decaprenol + UDP-N-acetyl-alpha-D-glucosamine(2-) in the intracellular. MNXR62270_i (EC 2.4.1.227), encoded by MetaCyc_GH1F_1121_MONOMER.
- UDP-N-acetylmuramoyl-L-alanyl-D-glutamyl-6-carboxy-L-lysyl-D-alanyl-D-alanine + trans,octacis-decaprenyl phosphate <-> N-acetylmuramoyl-pentapeptide-diphospho-decaprenol + UMP(2-) in the intracellular. MNXR62269_i (EC 2.7.8.-), encoded by MetaCyc_GH1F_481_MONOMER.
- ditrans,octacis-undecaprenyl phosphate + UDP-N-acetylmuramoyl-L-alanyl-γ-D-glutamyl-L-lysyl-D-alanine <-> N-acetylmuramoyl-L-alanyl-γ-D-glutamyl-L-lysyl- D-alanyl-diphosphoundecaprenol + UMP(2-) in the intracellular. MNXR37391_i (EC 2.7.8.13), encoded by MetaCyc_GH1F_481_MONOMER.
- H(+) + N-acetylmuramoyl-L-alanyl-D-glutamyl-L-lysyl-D-alanine-diphosphoundecaprenyl-N-acetylglucosamine + UDP <-> N-acetylmuramoyl-L-alanyl-γ-D-glutamyl-L-lysyl- D-alanyl-diphosphoundecaprenol + UDP-N-acetyl-alpha-D-glucosamine(2-) in the intracellular. MNXR62354_i (EC 2.4.1.227), encoded by MetaCyc_GH1F_1121_MONOMER.
- UDP-N-acetylmuramoyl-L-alanyl-gamma-D-glutamyl-L-lysyl-D-alanyl-D-alanine(3-) + ditrans,octacis-undecaprenyl phosphate <-> undecaprenyldiphosphonato-N-acetylmuramoyl-L-alanyl-D-gamma-glutamyl-L-lysyl-D-alanyl-D-alanine + UMP(2-) in the intracellular. MNXR36198_i (EC 2.7.8.13), encoded by MetaCyc_GH1F_481_MONOMER.
- 4 H2O + 2 a peptidoglycan dimer (mycobacteria) <-> H(+) + a peptidoglycan with L,D cross-links (mycobacteria) + 4 D-alanine zwitterion + ω, mono-trans,octa-cis-decaprenyl diphosphate in the intracellular. MNXR21181_i, no gene assigned.
- a peptidoglycan dimer (meso-diaminopimelate containing) + 2 H2O <-> a peptidoglycan with D,D cross-links (meso-diaminopimelate containing) + 2 D-alanine zwitterion + Undecaprenyl diphosphate in the intracellular. MNXR62348_i (EC 3.4.16.4), encoded by MetaCyc_GH1F_1543_MONOMER.
- H(+) + a peptidoglycan dimer (S. aureus) + Undecaprenyl diphosphate <-> 2 undecaprenyldiphospho-N-acetyl-(N-acetylglucosaminyl)muramoyl-L-alanyl-D-isoglutaminyl-(glycyl)5-L-lysyl-D-alanyl-D-alanine in the intracellular. MNXR62347_i (EC 2.4.1.129), encoded by MetaCyc_GH1F_1543_MONOMER or MetaCyc_GH1F_1552_MONOMER.
- H(+) + a peptidoglycan dimer (E. faeciums) + Undecaprenyl diphosphate <-> 2 N-acetylmuramoyl-L-alanyl-D-isoglutaminyl-N-(β-D-asparaginyl)-L-lysyl-D-alanyl-D-alanine-diphosphoundecaprenyl-N-acetylglucosamine in the intracellular. MNXR62357_i (EC 2.4.1.129), encoded by MetaCyc_GH1F_1543_MONOMER or MetaCyc_GH1F_1552_MONOMER.
- undecaprenyldiphosphonato-N-acetyl-(N-acetylglucosaminyl)muramoyl-L-alanyl-gamma-D-glutamyl-L-lysyl-D-alanyl-D-alanine + peptidoglycan <-> peptidoglycan + Undecaprenyl diphosphate in the intracellular. MNXR61525_i (EC 2.4.1.129), encoded by MetaCyc_GH1F_1543_MONOMER or MetaCyc_GH1F_1552_MONOMER.
- H(+) + a peptidoglycan dimer (meso-diaminopimelate containing) + Undecaprenyl diphosphate <-> 2 N-acetylmuramoyl-L-alanyl-D-glutamyl-meso-2,6-diaminopimelyl-D-alanyl-D-alanine-diphosphoundecaprenyl-N-acetylglucosamine in the intracellular. MNXR63920_i (EC 2.4.1.129), encoded by MetaCyc_GH1F_1543_MONOMER or MetaCyc_GH1F_1552_MONOMER.
- H(+) + a peptidoglycan dimer (tetrapeptide) + Undecaprenyl diphosphate <-> 2 N-acetylmuramoyl-L-alanyl-D-isoglutaminyl-N-(β-D-asparaginyl)-L-lysyl-D-alanine-diphosphoundecaprenyl-N-acetylglucosamine in the intracellular. MNXR62355_i (EC 2.4.1.129), encoded by MetaCyc_GH1F_1543_MONOMER or MetaCyc_GH1F_1552_MONOMER.
- hypoglycin A + glutathione <-> hypoglycin B + L-cysteinylglycine in the intracellular. MNXR23659_i (EC 2.3.2.2), encoded by MetaCyc_GH1F_1082_MONOMER.
- (S)-4,5-dihydroxypentane-2,3-dione <-> (2S,4S)-2-methyl-2,4-dihydroxydihydrofuran-3-one in the intracellular. MNXR20792_i, no gene assigned.
- H2O + (2S,4S)-2-methyl-2,4-dihydroxydihydrofuran-3-one <-> (2S,4S)-2-methyl-2,3,3,4-tetrahydroxytetrahydrofuran in the intracellular. MNXR20794_i, no gene assigned.
- 2-Hydroxy-2,4-pentadienoate <-> (3Z)-2-oxopent-3-enoate in the intracellular. MNXR63002_i, no gene assigned.
- beta-D-glucose 1-phosphate(2-) <-> alpha-D-glucose 1-phosphate(2-) in the intracellular. MNXR37313_i, no gene assigned.
- a tRNA pseudouridine38-40 <-> a tRNA uridine38-40 in the intracellular. MNXR48354_i (EC 5.4.99.12), encoded by MetaCyc_GH1F_921_MONOMER or MetaCyc_GH1F_1056_MONOMER.
- (6R)-5,10-methenyltetrahydrofolate + ADP + phosphate <-> (6S)-5-formyltetrahydrofolate(2-) + ATP in the intracellular. MNXR2316_i (EC 6.3.3.2), no gene assigned.
- sn-glycerol 1-phosphate(2-) + a diacylglycerol prolipoprotein <-> a prolipoprotein + sn-glycerol 3-phosphate(2-) in the intracellular. MNXR63856_i, encoded by MetaCyc_GH1F_957_MONOMER.
- a prolipoprotein + H2O <-> a cleaved lipoprotein signal peptide + lipoprotein in the intracellular. MNXR61799_i (EC 3.4.23.36), encoded by MetaCyc_GH1F_81_MONOMER.
- hexadecanedioyl-CoA: C37H60N7O19P3S + sn-glycerol 3-phosphate(2-) <-> CoA + 1-C16:0-DCA-2-LPA: C19H35O9P in the intracellular. RXN-13805, encoded by MetaCyc_GH1F_202_MONOMER or MetaCyc_GH1F_1441_MONOMER.
- 1-ammonio-1-deoxy-scyllo-inositol + 2-oxoglutaramate <-> L-glutamine zwitterion + 2D-2,3,5/4,6-pentahydroxycyclohexanone in the intracellular. MNXR36807_i (EC 2.6.1.50), encoded by MetaCyc_GH1F_1051_MONOMER.
- sedoheptulose 7-phosphate(2-) <-> D-glycero-D-manno-heptose 7-phosphate in the intracellular. D-glycero-beta-D-manno-heptose-7-phosphate aldose-ketose-isomerase (EC 5.3.1.28), encoded by MetaCyc_GH1F_852_MONOMER.
- H(+) + D-glycero-beta-D-manno-heptose 1,7-bisphosphate + ADP <-> D-glycero-D-manno-heptose 7-phosphate + ATP in the intracellular. MNXR58824_i (EC 2.7.1.167), encoded by MetaCyc_GH1F_853_MONOMER.
- H(+) + guanosine 3',5'-bis(diphosphate) + AMP <-> ATP + GDP(2-) in the intracellular. MNXR55552_i (EC 2.7.6.5), encoded by MetaCyc_GH1F_771_MONOMER.
- H(+) + GDP-beta-L-fucose(2-) + N(4)-{N-acetyl-beta-D-glucosaminyl-(1->2)-alpha-D-mannosyl-(1->3)-[N-acetyl-beta-D-glucosaminyl-(1->2)-alpha-D-mannosyl-(1->6)]-beta-D-mannosyl-(1->4)-N-acetyl-beta-D-glucosaminyl-(1->4)-N-acetyl-beta-D-glucosaminyl}-L-asparagine <-> H(+) + GDP(2-) + N(4)-\{N-acetyl-beta-D-glucosaminyl-(1->2)-alpha-D-mannosyl-(1->3)-[N-acetyl-beta-D-glucosaminyl-(1->2)-alpha-D-mannosyl-(1->6)]-beta-D-mannosyl-(1->4)-N-acetyl-beta-D-glucosaminyl-(1->4)-[alpha-L-fucosyl-(1->3)]-N-acetyl-beta-D-glucosaminyl\}-L-asparagine zwitterion in the intracellular. MNXR56643_i (EC 2.4.1.214), encoded by MetaCyc_GH1F_646_MONOMER or MetaCyc_GH1F_1036_MONOMER.
- H2O + dGDP + an oxidized NrdH glutaredoxin-like protein <-> GDP(2-) + a reduced NrdH glutaredoxin-like protein in the intracellular. MNXR63988_i (EC 1.17.4.-), no gene assigned.
- H2O + dADP + an oxidized NrdH glutaredoxin-like protein <-> ADP + a reduced NrdH glutaredoxin-like protein in the intracellular. MNXR63987_i (EC 1.17.4.-), no gene assigned.
- CDP + an oxidized NrdH glutaredoxin-like protein <-> H2O + dCDP + a reduced NrdH glutaredoxin-like protein in the intracellular. MNXR62119_i (EC 1.17.4.-), no gene assigned.
- UDP + a reduced NrdH glutaredoxin-like protein <-> H2O + dUDP + an oxidized NrdH glutaredoxin-like protein in the intracellular. MNXR63986_i (EC 1.17.4.-), no gene assigned.
- H(+) + an XLFG xylogulcan + GDP(2-) <-> GDP-beta-L-fucose(2-) + an XLLG xylogulcan in the intracellular. MNXR63752_i (EC 2.4.1.-), encoded by MetaCyc_GH1F_101_MONOMER.
- 4-fluoro-L-threonine zwitterion + acetaldehyde <-> L-threonine zwitterion + fluoroacetaldehyde in the intracellular. fluoroacetaldehyde:L-threonine aldehydetransferase (EC 2.2.1.8), no gene assigned.
- a peptidoglycan polymer <-> a peptidoglycan polymer with GlcNAc end + a peptidoglycan polymer with 1,6-anhydromuropeptide end in the intracellular. MNXR24217_i (EC 3.2.1.-), encoded by MetaCyc_GH1F_640_MONOMER.
- double-stranded DNA <-> a 5'-phosphooligonucleotide in the intracellular. MNXR63859_i (EC 3.1.11.5), encoded by MetaCyc_GH1F_1540_MONOMER.
- single-stranded DNA <-> a short RNA Segment in the intracellular. MNXR63873_i (EC 2.7.7.-), encoded by MetaCyc_GH1F_17_MONOMER.
- DNA combined with exogenous DNA to form a recombinational junction <-> resolution of recombinational junction formation of two intact strands in the intracellular. MNXR19655_i (EC 3.1.22.4), encoded by MetaCyc_GH1F_399_MONOMER or MetaCyc_GH1F_872_MONOMER.
- 2 H2O + acetaldehyde <-> hydrogen peroxide + ethanol in the intracellular. MNXR1047_i (EC 1.11.1.6), encoded by MetaCyc_GH1F_473_MONOMER or MetaCyc_GH1F_870_MONOMER.
- H(+) + urea + L-canaline <-> L-canavanine + H2O in the intracellular. MNXR22554_i (EC 3.5.3.1), encoded by MetaCyc_GH1F_1508_MONOMER.
- holocytochrome c <-> an apo c-type cytochrome + heme b in the intracellular. MNXR61979_i (EC 4.4.1.17), encoded by MetaCyc_GH1F_276_MONOMER.
- H2O + N-substituted aminoacyl-tRNA <-> an N-substituted amino acid + polynucleotide in the intracellular. MNXR61873_i (EC 3.1.1.29), encoded by MetaCyc_GH1F_84_MONOMER or MetaCyc_GH1F_174_MONOMER or MetaCyc_GH1F_1454_MONOMER.
- 10-formyltetrahydrofolate-4a-carbinolamine: C20H21N7O8 <-> q-10-formyldihydrofolate: C20H19N7O7 + H2O in the intracellular. RXN-13908, encoded by MetaCyc_GH1F_795_MONOMER.
- H2O + Asn-tRNA(Asn) <-> 2 H(+) + L-asparagine zwitterion + tRNA(Asn) in the intracellular. MNXR62606_i (EC 3.1.1.29), encoded by MetaCyc_GH1F_84_MONOMER or MetaCyc_GH1F_174_MONOMER or MetaCyc_GH1F_1454_MONOMER.
- H2O + formyl-L-methionyl peptide <-> H(+) + formate + methionyl peptide in the intracellular. Formyl-L-methionyl peptide amidohydrolase (EC 3.5.1.88), encoded by MetaCyc_GH1F_789_MONOMER.
- H2O + GTP <-> H(+) + formate + 7,8-dihydroneopterin 3'-triphosphate(4-) in the intracellular. GTP 7,8-8,9-dihydrolase (EC 3.5.4.16), encoded by MetaCyc_GH1F_923_MONOMER or MetaCyc_GH1F_1375_MONOMER.
- glycolaldehyde + 2-amino-6-(hydroxymethyl)-7,8-dihydropteridin-4-ol <-> 7,8-dihydromonapterin in the intracellular. MNXR62226_i (EC 4.1.2.25), encoded by MetaCyc_GH1F_1440_MONOMER.
- (S)-4,5-dihydroxypentane-2,3-dione <-> (2R,4S)-2-methyl-2,4-dihydroxydihydrofuran-3-one in the intracellular. MNXR62124_i, no gene assigned.
- H2O + (2R,4S)-2-methyl-2,4-dihydroxydihydrofuran-3-one <-> (2R,4S)-2-methyltetrahydrofuran-2,3,3,4-tetrol in the intracellular. MNXR62125_i, no gene assigned.
- GlcNAc-1,6-anhMurNAc-L-Ala-γ-D-Glu-DAP-D-Ala + H2O <-> N-acetyl-β-D-glucosamine(anhydrous)-N-acetylmuramate + L-alanyl-gamma-D-glutamyl-meso-diaminopimelate-D-alanine in the intracellular. MNXR24228_i (EC 3.5.1.28), encoded by MetaCyc_GH1F_768_MONOMER.
- peptidylproline (ω = 180) <-> peptidylproline (ω = 0) in the intracellular. MNXR49336_i (EC 5.2.1.8), encoded by MetaCyc_GH1F_178_MONOMER or MetaCyc_GH1F_791_MONOMER or MetaCyc_GH1F_824_MONOMER or MetaCyc_GH1F_976_MONOMER or MetaCyc_GH1F_1088_MONOMER or MetaCyc_GH1F_1404_MONOMER.
- D-arabinose 5-phosphate <-> D-ribulose 5-phosphate(2-) in the intracellular. D-arabinose-5-phosphate aldose-ketose-isomerase (EC 5.3.1.13), encoded by MetaCyc_GH1F_1390_MONOMER.
- CoA + O-succinyl-L-homoserinate(1-) <-> L-homoserine zwitterion + succinyl-CoA in the intracellular. MNXR61980_i (EC 2.3.1.46), no gene assigned.
- H(+) + UDP-N-acetylmuramoyl-L-alanyl-gamma-D-glutamyl-L-lysyl-D-alanyl-D-alanine(3-) + ADP + phosphate <-> ATP + D-alanyl-D-alanine + UDP-N-acetylmuramoyl-L-alanyl-D-gamma-glutamyl-L-lysine(3-) in the intracellular. MNXR26369_i (EC 6.3.2.10), encoded by MetaCyc_GH1F_734_MONOMER.
- H2O + phosphatidylglycerophosphate (1-octadecenoyl(9Z), 2-palmitoyl) <-> phosphate + 1-18:1-2-16:0-phosphatidylglycerol in the intracellular. MNXR62919_i (EC 3.1.3.27), no gene assigned.
- ATP + double-stranded DNA <-> a negatively supercoiled DNA + ADP + phosphate in the intracellular. MNXR61838_i (EC 5.99.1.3), encoded by MetaCyc_GH1F_489_MONOMER or MetaCyc_GH1F_696_MONOMER.
- a negatively supercoiled DNA <-> a relaxed DNA in the intracellular. MNXR20040_i (EC 5.99.1.2), encoded by MetaCyc_GH1F_123_MONOMER.
- cleaved repressor LexA <-> repressor LexA in the intracellular. MNXR19906_i (EC 3.4.21.88), encoded by MetaCyc_GH1F_158_MONOMER.